KBase model GCF_000230275.1: Propanoate metabolism
Organism: Acidaminococcus intestini RyC-MR95
4 reactions and 4 genes.
The model file names no subsystems; reactions are grouped by the subsystem or pathway that their identifiers have in BiGG, VMH, KEGG or MetaCyc, so a group may be only a fragment of its pathway.

1. (2S,3R)-3-hydroxybutane-1,2,3-tricarboxylate pyruvate-lyase (succinate-forming) (rxn00289_c0), EC 4.1.3.30
   Methylisocitrate <=> Pyruvate + Succinate  (cytosol)
   Genes: ACIN_RS00210

2. propanoyl-CoA:formate C-propanoyltransferase (rxn04794_c0), EC 2.3.1.-, 2.3.1.54
   CoA + 2-Oxobutyrate <=> Formate + Propionyl-CoA  (cytosol)
   Genes: ACIN_RS09800

3. propanoyl-CoA:phosphate propanoyltransferase (rxn00670_c0), EC 2.3.1.-, 2.3.1.222, 2.3.1.8
   Phosphate + Propionyl-CoA <=> CoA + Propionyl phosphate  (cytosol)
   Genes: ACIN_RS09875

4. ATP:propanoate phosphotransferase (rxn00985_c0), EC 2.7.2.1, 2.7.2.15
   ATP + Propionate <=> ADP + Propionyl phosphate  (cytosol)
   Genes: ACIN_RS07860

Genes: ACIN_RS00210, ACIN_RS09800, ACIN_RS09875, ACIN_RS07860